One subsystem of HT29 (SysBioChalmers/EnzymeConstrained_humanModels), a genome-scale metabolic model of Homo sapiens: 26 reactions and 7 genes.

reaction | equation | compartment | EC | gene rule | PMID
HMR_1848 | AMP + choloyl-CoA + PPi ⇌ ATP + cholate + CoA | endoplasmic reticulum | 6.2.1.7 | SLC27A5 or SLC27A2 | 10749848, 10884298, 438652
HMR_1874 | ATP [cytosol] + glycochenodeoxycholate [cytosol] + H2O [cytosol] → ADP [cytosol] + glycochenodeoxycholate [extracellular] + H+ [cytosol] + Pi [cytosol] | several | - | ABCC3 or ABCC4 or SLC51A | 12663868, 17404808, 11076396
HMR_1875 | cholate [extracellular] + GSH [cytosol] + HCO3- [cytosol] ⇌ cholate [cytosol] + GSH [extracellular] + HCO3- [extracellular] | several | - | SLCO1B3 | 11076394, 11076396, 14579113
HMR_1880 | cholate [extracellular] + glutathionyl-leukotriene C4 [cytosol] + HCO3- [cytosol] ⇌ cholate [cytosol] + glutathionyl-leukotriene C4 [extracellular] + HCO3- [extracellular] | several | - | SLCO1B3 | 11076394, 11076396, 14579113
HMR_1881 | cholate [extracellular] + HCO3- [cytosol] + S-glutathionyl-2-4-dinitrobenzene [cytosol] ⇌ cholate [cytosol] + HCO3- [extracellular] + S-glutathionyl-2-4-dinitrobenzene [extracellular] | several | - | SLCO1B3 | 11076394, 11076396, 14579113
HMR_1882 | cholate [extracellular] + HCO3- [cytosol] + S-glutathionyl-ethacrynic acid [cytosol] ⇌ cholate [cytosol] + HCO3- [extracellular] + S-glutathionyl-ethacrynic acid [extracellular] | several | - | SLCO1B3 | 11076394, 11076396, 14579113
HMR_1876 | glycocholate [extracellular] + GSH [cytosol] + HCO3- [cytosol] ⇌ glycocholate [cytosol] + GSH [extracellular] + HCO3- [extracellular] | several | - | SLCO1B3 | 11076394, 11076396, 14579113
HMR_1868 | ATP [cytosol] + glycocholate [cytosol] + H2O [cytosol] → ADP [cytosol] + glycocholate [extracellular] + H+ [cytosol] + Pi [cytosol] | several | - | ABCC3 or ABCC4 or SLC51A | 12663868, 17404808, 11076396
HMR_1883 | glutathionyl-leukotriene C4 [cytosol] + glycocholate [extracellular] + HCO3- [cytosol] ⇌ glutathionyl-leukotriene C4 [extracellular] + glycocholate [cytosol] + HCO3- [extracellular] | several | - | SLCO1B3 | 11076394, 11076396, 14579113
HMR_1886 | chenodiol [extracellular] + glutathionyl-leukotriene C4 [cytosol] + HCO3- [cytosol] ⇌ chenodiol [cytosol] + glutathionyl-leukotriene C4 [extracellular] + HCO3- [extracellular] | several | - | SLCO1B3 | 11076394, 11076396, 14579113
HMR_1853 | ATP [cytosol] + chenodiol [cytosol] + H2O [cytosol] → ADP [cytosol] + chenodiol [extracellular] + H+ [cytosol] + Pi [cytosol] | several | - | ABCC1 | 14716480, 15209530, 15297262
HMR_1887 | chenodiol [extracellular] + HCO3- [cytosol] + S-glutathionyl-2-4-dinitrobenzene [cytosol] ⇌ chenodiol [cytosol] + HCO3- [extracellular] + S-glutathionyl-2-4-dinitrobenzene [extracellular] | several | - | SLCO1B3 | 11076394, 11076396, 14579113
HMR_1888 | chenodiol [extracellular] + HCO3- [cytosol] + S-glutathionyl-ethacrynic acid [cytosol] ⇌ chenodiol [cytosol] + HCO3- [extracellular] + S-glutathionyl-ethacrynic acid [extracellular] | several | - | SLCO1B3 | 11076394, 11076396, 14579113
HMR_1877 | GSH [cytosol] + HCO3- [cytosol] + taurocholate [extracellular] ⇌ GSH [extracellular] + HCO3- [extracellular] + taurocholate [cytosol] | several | - | SLCO1B3 | 11076394, 11076396, 14579113
HMR_1879 | GSH [cytosol] + HCO3- [cytosol] + taurochenodeoxycholate [extracellular] ⇌ GSH [extracellular] + HCO3- [extracellular] + taurochenodeoxycholate [cytosol] | several | - | SLCO1B3 | 11076394, 11076396, 14579113
HMR_1884 | glycocholate [extracellular] + HCO3- [cytosol] + S-glutathionyl-2-4-dinitrobenzene [cytosol] ⇌ glycocholate [cytosol] + HCO3- [extracellular] + S-glutathionyl-2-4-dinitrobenzene [extracellular] | several | - | SLCO1B3 | 11076394, 11076396, 14579113
HMR_1885 | glycocholate [extracellular] + HCO3- [cytosol] + S-glutathionyl-ethacrynic acid [cytosol] ⇌ glycocholate [cytosol] + HCO3- [extracellular] + S-glutathionyl-ethacrynic acid [extracellular] | several | - | SLCO1B3 | 11076394, 11076396, 14579113
HMR_1889 | glutathionyl-leukotriene C4 [cytosol] + HCO3- [cytosol] + taurocholate [extracellular] ⇌ glutathionyl-leukotriene C4 [extracellular] + HCO3- [extracellular] + taurocholate [cytosol] | several | - | SLCO1B3 | 11076394, 11076396, 14579113
HMR_1892 | glutathionyl-leukotriene C4 [cytosol] + HCO3- [cytosol] + taurochenodeoxycholate [extracellular] ⇌ glutathionyl-leukotriene C4 [extracellular] + HCO3- [extracellular] + taurochenodeoxycholate [cytosol] | several | - | SLCO1B3 | 11076394, 11076396, 14579113
HMR_1890 | HCO3- [cytosol] + S-glutathionyl-2-4-dinitrobenzene [cytosol] + taurocholate [extracellular] ⇌ HCO3- [extracellular] + S-glutathionyl-2-4-dinitrobenzene [extracellular] + taurocholate [cytosol] | several | - | SLCO1B3 | 11076394, 11076396, 14579113
HMR_1891 | HCO3- [cytosol] + S-glutathionyl-ethacrynic acid [cytosol] + taurocholate [extracellular] ⇌ HCO3- [extracellular] + S-glutathionyl-ethacrynic acid [extracellular] + taurocholate [cytosol] | several | - | SLCO1B3 | 11076394, 11076396, 14579113
HMR_1893 | HCO3- [cytosol] + S-glutathionyl-2-4-dinitrobenzene [cytosol] + taurochenodeoxycholate [extracellular] ⇌ HCO3- [extracellular] + S-glutathionyl-2-4-dinitrobenzene [extracellular] + taurochenodeoxycholate [cytosol] | several | - | SLCO1B3 | 11076394, 11076396, 14579113
HMR_1894 | HCO3- [cytosol] + S-glutathionyl-ethacrynic acid [cytosol] + taurochenodeoxycholate [extracellular] ⇌ HCO3- [extracellular] + S-glutathionyl-ethacrynic acid [extracellular] + taurochenodeoxycholate [cytosol] | several | - | SLCO1B3 | 11076394, 11076396, 14579113
HMR_1872 | ATP [cytosol] + H2O [cytosol] + taurochenodeoxycholate [cytosol] → ADP [cytosol] + H+ [cytosol] + Pi [cytosol] + taurochenodeoxycholate [extracellular] | several | - | ABCC1 or ABCC3 or ABCC4 or SLC51A | 12663868, 17404808, 11076396
HMR_1870 | ATP [cytosol] + H2O [cytosol] + taurocholate [cytosol] → ADP [cytosol] + H+ [cytosol] + Pi [cytosol] + taurocholate [extracellular] | several | - | ABCC3 or ABCC4 or SLC51A | 12663868, 17404808, 11076396
HMR_1896 | ATP [cytosol] + bilirubin-bisglucuronoside [cytosol] + H2O [cytosol] → ADP [cytosol] + bilirubin-bisglucuronoside [extracellular] + H+ [cytosol] + Pi [cytosol] | several | - | ABCC1 or ABCC3 | 16983557, 16847695

Subsystem: Bile acid recycling